new_model_v2 (LewisLabUCSD/celegans_reconciliation): triphosphate pathway
Organism: an organism or community that the file does not name
4 reactions and 2 genes.

- H2O + Diphosphate <=> 2 Phosphate + H+ in the nucleus. Inorganic pyrophosphatase (EC 3.6.1.1), encoded by C13C4.4. proteins: C13C4.4
- H2O + Diphosphate <=> H+ + 2 Phosphate in the mitochondrion. Inorganic pyrophosphatase (EC 3.6.1.1), encoded by (C13C4.4) or (C47E12.4). proteins: C13C4.4, C47E12.4
- H2O + Diphosphate <=> H+ + 2 Phosphate in the cytosol. Inorganic pyrophosphatase (EC 3.6.1.1), encoded by (C13C4.4) or (C47E12.4). proteins: C13C4.4, C47E12.4
- H2O + Inorganic triphosphate <=> Phosphate + Diphosphate in the cytosol. Triphosphatase (EC 3.6.1.25), no gene assigned.

Genes: C13C4.4, C47E12.4